Pathway: Drug metabolism - other enzymes - Nocardioides sp. S5-5
KEGG pathway nocs00983
Organism: Nocardioides sp. S5-5
Genes are placed on KEGG's reference pathway by orthology. The organism may not use every step.
Only part of this genome's gene assignments is listed here.
Class: Metabolism > Xenobiotics biodegradation and metabolism

## Reactions
  6-Methylmercaptopurine => 6-Methylthiopurine 5'-monophosphate ribonucleotide. 6-Methylmercaptopurine + 5-Phospho-alpha-D-ribose 1-diphosphate <=> 6-Methylthiopurine 5'-monophosphate ribonucleotide + Diphosphate (R08238, EC 2.4.2.8). Catalysed by hypoxanthine phosphoribosyltransferase: hpt (ACUP6Y_02685).
  Mercaptopurine (INN) => 6-Thioinosine-5'-monophosphate. 6-Mercaptopurine + 5-Phospho-alpha-D-ribose 1-diphosphate <=> 6-Thioinosine-5'-monophosphate + Diphosphate (R08237, EC 2.4.2.8). Catalysed by hypoxanthine phosphoribosyltransferase: hpt.
  6-Thioxanthine 5'-monophosphate => 6-Thioguanosine monophosphate. 6-Thioxanthine 5'-monophosphate + ATP + L-Glutamine + H2O <=> 6-Thioguanosine monophosphate + AMP + Diphosphate + L-Glutamate (R08244, EC 6.3.5.2). Catalysed by GMP synthase (glutamine-hydrolysing): guaA (ACUP6Y_05370).
  Tioguanine (INN) => 6-Thioguanosine monophosphate. Thioguanine + 5-Phospho-alpha-D-ribose 1-diphosphate <=> 6-Thioguanosine monophosphate + Diphosphate (R08245, EC 2.4.2.8). Catalysed by hypoxanthine phosphoribosyltransferase: hpt.
